Model Exported from COBRA Toolbox (emilpaulitz/PCM): Lightreactions (part 7 of 12)
Organism: an organism or community that the file does not name
7 reactions and 102 genes.

(continued) AtCg00270 and AtCg00300 and AtCg00550 and AtCg00560 and AtCg00570 and AtCg00580 and AtCg00690 and AtCg00700 and ATZin9_1G15510 and ATZin9_1G42340 and ATZin9_1G59980 and ATZin9_1G70640 and ATZin9_2G15290 and ATZin9_2G30920 and ATZin9_3G30300 and ATZin9_4G14790 and ATZin9_5G64690) or (ATZin9_CG10040 and ATZin9_CG10200 and ATZin9_CG10540 and ATZin9_CG10800 and AtCg00070 and AtCg00080 and AtCg00220 and AtCg00270 and AtCg00300 and AtCg00550 and AtCg00560 and AtCg00570 and AtCg00580 and AtCg00690 and AtCg00700 and ATZin9_1G15510 and ATZin9_1G42340 and ATZin9_1G59980 and ATZin9_1G70640 and ATZin9_2G15290 and ATZin9_2G30920 and ATZin9_3G30300 and ATZin9_4G14790 and ATZin9_5G64690) or (ATZin9_CG10040 and ATZin9_CG10440 and ATZin9_CG10540 and ATZin9_CG10550 and AtCg00070 and AtCg00080 and AtCg00220 and AtCg00270 and AtCg00300 and AtCg00550 and AtCg00560 and AtCg00570 and AtCg00580 and AtCg00690 and AtCg00700 and ATZin9_1G15510 and ATZin9_1G42340 and ATZin9_1G59980 and ATZin9_1G70640 and ATZin9_2G15290 and ATZin9_2G30920 and ATZin9_3G30300 and ATZin9_4G14790 and ATZin9_5G64690) or (ATZin9_CG10140 and ATZin9_CG10200 and ATZin9_CG10330 and ATZin9_CG10860 and AtCg00070 and AtCg00080 and AtCg00220 and AtCg00270 and AtCg00300 and AtCg00550 and AtCg00560 and AtCg00570 and AtCg00580 and AtCg00690 and AtCg00700 and ATZin9_1G15510 and ATZin9_1G42340 and ATZin9_1G59980 and ATZin9_1G70640 and ATZin9_2G15290 and ATZin9_2G30920 and ATZin9_3G30300 and ATZin9_4G14790 and ATZin9_5G64690) or (ATZin9_CG10140 and ATZin9_CG10200 and ATZin9_CG10320 and ATZin9_CG10870 and AtCg00070 and AtCg00080 and AtCg00220 and AtCg00270 and AtCg00300 and AtCg00550 and AtCg00560 and AtCg00570 and AtCg00580 and AtCg00690 and AtCg00700 and ATZin9_1G15510 and ATZin9_1G42340 and ATZin9_1G59980 and ATZin9_1G70640 and ATZin9_2G15290 and ATZin9_2G30920 and ATZin9_3G30300 and ATZin9_4G14790 and ATZin9_5G64690) or (ATZin9_CG10040 and ATZin9_CG10200 and ATZin9_CG10330 and ATZin9_CG10930 and AtCg00070 and AtCg00080 and AtCg00220 and AtCg00270 and AtCg00300 and AtCg00550 and AtCg00560 and AtCg00570 and AtCg00580 and AtCg00690 and AtCg00700 and ATZin9_1G15510 and ATZin9_1G42340 and ATZin9_1G59980 and ATZin9_1G70640 and ATZin9_2G15290 and ATZin9_2G30920 and ATZin9_3G30300 and ATZin9_4G14790 and ATZin9_5G64690) or (ATZin9_CG10040 and ATZin9_CG10200 and ATZin9_CG10320 and ATZin9_CG10940 and AtCg00070 and AtCg00080 and AtCg00220 and AtCg00270 and AtCg00300 and AtCg00550 and AtCg00560 and AtCg00570 and AtCg00580 and AtCg00690 and AtCg00700 and ATZin9_1G15510 and ATZin9_1G42340 and ATZin9_1G59980 and ATZin9_1G70640 and ATZin9_2G15290 and ATZin9_2G30920 and ATZin9_3G30300 and ATZin9_4G14790 and ATZin9_5G64690) or (ATZin9_CG10140 and ATZin9_CG10200 and ATZin9_CG10330 and ATZin9_CG10790 and AtCg00070 and AtCg00080 and AtCg00220 and AtCg00270 and AtCg00300 and AtCg00550 and AtCg00560 and AtCg00570 and AtCg00580 and AtCg00690 and AtCg00700 and ATZin9_1G15510 and ATZin9_1G42340 and ATZin9_1G59980 and ATZin9_1G70640 and ATZin9_2G15290 and ATZin9_2G30920 and ATZin9_3G30300 and ATZin9_4G14790 and ATZin9_5G64690) or (ATZin9_CG10140 and ATZin9_CG10200 and ATZin9_CG10320 and ATZin9_CG10800 and AtCg00070 and AtCg00080 and AtCg00220 and AtCg00270 and AtCg00300 and AtCg00550 and AtCg00560 and AtCg00570 and AtCg00580 and AtCg00690 and AtCg00700 and ATZin9_1G15510 and ATZin9_1G42340 and ATZin9_1G59980 and ATZin9_1G70640 and ATZin9_2G15290 and ATZin9_2G30920 and ATZin9_3G30300 and ATZin9_4G14790 and ATZin9_5G64690) or (ATZin9_CG10140 and ATZin9_CG10330 and ATZin9_CG10440 and ATZin9_CG10540 and AtCg00070 and AtCg00080 and AtCg00220 and AtCg00270 and AtCg00300 and AtCg00550 and AtCg00560 and AtCg00570 and AtCg00580 and AtCg00690 and AtCg00700 and ATZin9_1G15510 and ATZin9_1G42340 and ATZin9_1G59980 and ATZin9_1G70640 and ATZin9_2G15290 and ATZin9_2G30920 and ATZin9_3G30300 and ATZin9_4G14790 and ATZin9_5G64690) or (ATZin9_CG10140 and ATZin9_CG10320 and ATZin9_CG10440 and ATZin9_CG10550 and AtCg00070 and AtCg00080 and AtCg00220 and AtCg00270 and AtCg00300 and AtCg00550 and AtCg00560 and AtCg00570 and AtCg00580 and AtCg00690 and AtCg00700 and ATZin9_1G15510 and ATZin9_1G42340 and ATZin9_1G59980 and ATZin9_1G70640 and ATZin9_2G15290 and ATZin9_2G30920 and ATZin9_3G30300 and ATZin9_4G14790 and ATZin9_5G64690) or (ATZin9_CG10140 and ATZin9_CG10200 and ATZin9_CG10540 and ATZin9_CG10550 and AtCg00070 and AtCg00080 and AtCg00220 and AtCg00270 and AtCg00300 and AtCg00550 and AtCg00560 and AtCg00570 and AtCg00580 and AtCg00690 and AtCg00700 and ATZin9_1G15510 and ATZin9_1G42340 and ATZin9_1G59980 and ATZin9_1G70640 and ATZin9_2G15290 and ATZin9_2G30920 and ATZin9_3G30300 and ATZin9_4G14790 and ATZin9_5G64690) or (ATZin9_CG10040 and ATZin9_CG10200 and ATZin9_CG10330 and ATZin9_CG10860 and AtCg00070 and AtCg00080 and AtCg00220 and AtCg00270 and AtCg00300 and AtCg00550 and AtCg00560 and AtCg00570 and AtCg00580 and AtCg00690 and AtCg00700 and ATZin9_1G15510 and ATZin9_1G42340 and ATZin9_1G59980 and ATZin9_1G70640 and ATZin9_2G15290 and ATZin9_2G30920 and ATZin9_3G30300 and ATZin9_4G14790 and ATZin9_5G64690) or (ATZin9_CG10040 and ATZin9_CG10200 and ATZin9_CG10320 and ATZin9_CG10870 and AtCg00070 and AtCg00080 and AtCg00220 and AtCg00270 and AtCg00300 and AtCg00550 and AtCg00560 and AtCg00570 and AtCg00580 and AtCg00690 and AtCg00700 and ATZin9_1G15510 and ATZin9_1G42340 and ATZin9_1G59980 and ATZin9_1G70640 and ATZin9_2G15290 and ATZin9_2G30920 and ATZin9_3G30300 and ATZin9_4G14790 and ATZin9_5G64690) or (ATZin9_CG10040 and ATZin9_CG10200 and ATZin9_CG10330 and ATZin9_CG10790 and AtCg00070 and AtCg00080 and AtCg00220 and AtCg00270 and AtCg00300 and AtCg00550 and AtCg00560 and AtCg00570 and AtCg00580 and AtCg00690 and AtCg00700 and ATZin9_1G15510 and ATZin9_1G42340 and ATZin9_1G59980 and ATZin9_1G70640 and ATZin9_2G15290 and ATZin9_2G30920 and ATZin9_3G30300 and ATZin9_4G14790 and ATZin9_5G64690) or (ATZin9_CG10040 and ATZin9_CG10200 and ATZin9_CG10320 and ATZin9_CG10800 and AtCg00070 and AtCg00080 and AtCg00220 and AtCg00270 and AtCg00300 and AtCg00550 and AtCg00560 and AtCg00570 and AtCg00580 and AtCg00690 and AtCg00700 and ATZin9_1G15510 and ATZin9_1G42340 and ATZin9_1G59980 and ATZin9_1G70640 and ATZin9_2G15290 and ATZin9_2G30920 and ATZin9_3G30300 and ATZin9_4G14790 and ATZin9_5G64690) or (ATZin9_CG10040 and ATZin9_CG10330 and ATZin9_CG10440 and ATZin9_CG10540 and AtCg00070 and AtCg00080 and AtCg00220 and AtCg00270 and AtCg00300 and AtCg00550 and AtCg00560 and AtCg00570 and AtCg00580 and AtCg00690 and AtCg00700 and ATZin9_1G15510 and ATZin9_1G42340 and ATZin9_1G59980 and ATZin9_1G70640 and ATZin9_2G15290 and ATZin9_2G30920 and ATZin9_3G30300 and ATZin9_4G14790 and ATZin9_5G64690) or (ATZin9_CG10040 and ATZin9_CG10320 and ATZin9_CG10440 and ATZin9_CG10550 and AtCg00070 and AtCg00080 and AtCg00220 and AtCg00270 and AtCg00300 and AtCg00550 and AtCg00560 and AtCg00570 and AtCg00580 and AtCg00690 and AtCg00700 and ATZin9_1G15510 and ATZin9_1G42340 and ATZin9_1G59980 and ATZin9_1G70640 and ATZin9_2G15290 and ATZin9_2G30920 and ATZin9_3G30300 and ATZin9_4G14790 and ATZin9_5G64690) or (ATZin9_CG10040 and ATZin9_CG10200 and ATZin9_CG10540 and ATZin9_CG10550 and AtCg00070 and AtCg00080 and AtCg00220 and AtCg00270 and AtCg00300 and AtCg00550 and AtCg00560 and AtCg00570 and AtCg00580 and AtCg00690 and AtCg00700 and ATZin9_1G15510 and ATZin9_1G42340 and ATZin9_1G59980 and ATZin9_1G70640 and ATZin9_2G15290 and ATZin9_2G30920 and ATZin9_3G30300 and ATZin9_4G14790 and ATZin9_5G64690) or (ATZin9_CG10140 and ATZin9_CG10320 and ATZin9_CG10330 and ATZin9_CG10440 and AtCg00070 and AtCg00080 and AtCg00220 and AtCg00270 and AtCg00300 and AtCg00550 and AtCg00560 and AtCg00570 and AtCg00580 and AtCg00690 and AtCg00700 and ATZin9_1G15510 and ATZin9_1G42340 and ATZin9_1G59980 and ATZin9_1G70640 and ATZin9_2G15290 and ATZin9_2G30920 and ATZin9_3G30300 and ATZin9_4G14790 and ATZin9_5G64690) or (ATZin9_CG10140 and ATZin9_CG10200 and ATZin9_CG10330 and ATZin9_CG10540 and AtCg00070 and AtCg00080 and AtCg00220 and AtCg00270 and AtCg00300 and AtCg00550 and AtCg00560 and AtCg00570 and AtCg00580 and AtCg00690 and AtCg00700 and ATZin9_1G15510 and ATZin9_1G42340 and ATZin9_1G59980 and ATZin9_1G70640 and ATZin9_2G15290 and ATZin9_2G30920 and ATZin9_3G30300 and ATZin9_4G14790 and ATZin9_5G64690) or (ATZin9_CG10140 and ATZin9_CG10200 and ATZin9_CG10320 and ATZin9_CG10550 and AtCg00070 and AtCg00080 and AtCg00220 and AtCg00270 and AtCg00300 and AtCg00550 and AtCg00560 and AtCg00570 and AtCg00580 and AtCg00690 and AtCg00700 and ATZin9_1G15510 and ATZin9_1G42340 and ATZin9_1G59980 and ATZin9_1G70640 and ATZin9_2G15290 and ATZin9_2G30920 and ATZin9_3G30300 and ATZin9_4G14790 and ATZin9_5G64690) or (ATZin9_CG10040 and ATZin9_CG10320 and ATZin9_CG10330 and ATZin9_CG10440 and AtCg00070 and AtCg00080 and AtCg00220 and AtCg00270 and AtCg00300 and AtCg00550 and AtCg00560 and AtCg00570 and AtCg00580 and AtCg00690 and AtCg00700 and ATZin9_1G15510 and ATZin9_1G42340 and ATZin9_1G59980 and ATZin9_1G70640 and ATZin9_2G15290 and ATZin9_2G30920 and ATZin9_3G30300 and ATZin9_4G14790 and ATZin9_5G64690) or (ATZin9_CG10040 and ATZin9_CG10200 and ATZin9_CG10330 and ATZin9_CG10540 and AtCg00070 and AtCg00080 and AtCg00220 and AtCg00270 and AtCg00300 and AtCg00550 and AtCg00560 and AtCg00570 and AtCg00580 and AtCg00690 and AtCg00700 and ATZin9_1G15510 and ATZin9_1G42340 and ATZin9_1G59980 and ATZin9_1G70640 and ATZin9_2G15290 and ATZin9_2G30920 and ATZin9_3G30300 and ATZin9_4G14790 and ATZin9_5G64690) or (ATZin9_CG10040 and ATZin9_CG10200 and ATZin9_CG10320 and ATZin9_CG10550 and AtCg00070 and AtCg00080 and AtCg00220 and AtCg00270 and AtCg00300 and AtCg00550 and AtCg00560 and AtCg00570 and AtCg00580 and AtCg00690 and AtCg00700 and ATZin9_1G15510 and ATZin9_1G42340 and ATZin9_1G59980 and ATZin9_1G70640 and ATZin9_2G15290 and ATZin9_2G30920 and ATZin9_3G30300 and ATZin9_4G14790 and ATZin9_5G64690) or (ATZin9_CG10140 and ATZin9_CG10200 and ATZin9_CG10320 and ATZin9_CG10330 and AtCg00070 and AtCg00080 and AtCg00220 and AtCg00270 and AtCg00300 and AtCg00550 and AtCg00560 and AtCg00570 and AtCg00580 and AtCg00690 and AtCg00700 and ATZin9_1G15510 and ATZin9_1G42340 and ATZin9_1G59980 and ATZin9_1G70640 and ATZin9_2G15290 and ATZin9_2G30920 and ATZin9_3G30300 and ATZin9_4G14790 and ATZin9_5G64690) or (ATZin9_CG10040 and ATZin9_CG10200 and ATZin9_CG10320 and ATZin9_CG10330 and AtCg00070 and AtCg00080 and AtCg00220 and AtCg00270 and AtCg00300 and AtCg00550 and AtCg00560 and AtCg00570 and AtCg00580 and AtCg00690 and AtCg00700 and ATZin9_1G15510 and ATZin9_1G42340 and ATZin9_1G59980 and ATZin9_1G70640 and ATZin9_2G15290 and ATZin9_2G30920 and ATZin9_3G30300 and ATZin9_4G14790 and ATZin9_5G64690) or (ATZin9_CG10440 and ATZin9_CG10930 and ATZin9_CG10940 and ATZin9_CG11200 and AtCg00070 and AtCg00080 and AtCg00220 and AtCg00270 and AtCg00300 and AtCg00550 and AtCg00560 and AtCg00570 and AtCg00580 and AtCg00690 and AtCg00700 and ATZin9_1G15510 and ATZin9_1G42340 and ATZin9_1G59980 and ATZin9_1G70640 and ATZin9_2G15290 and ATZin9_2G30920 and ATZin9_3G30300 and ATZin9_3G46220 and ATZin9_4G28790) or (ATZin9_CG10440 and ATZin9_CG10930 and ATZin9_CG10940 and ATZin9_CG11140 and AtCg00070 and AtCg00080 and AtCg00220 and AtCg00270 and AtCg00300 and AtCg00550 and AtCg00560 and AtCg00570 and AtCg00580 and AtCg00690 and AtCg00700 and ATZin9_1G15510 and ATZin9_1G42340 and ATZin9_1G59980 and ATZin9_1G70640 and ATZin9_2G15290 and ATZin9_2G30920 and ATZin9_3G30300 and ATZin9_3G46220 and ATZin9_4G28790) or (ATZin9_CG10440 and ATZin9_CG10870 and ATZin9_CG10930 and ATZin9_CG11200 and AtCg00070 and AtCg00080 and AtCg00220 and AtCg00270 and AtCg00300 and AtCg00550 and AtCg00560 and AtCg00570 and AtCg00580 and AtCg00690 and AtCg00700 and ATZin9_1G15510 and ATZin9_1G42340 and ATZin9_1G59980 and ATZin9_1G70640 and ATZin9_2G15290 and ATZin9_2G30920 and ATZin9_3G30300 and ATZin9_3G46220 and ATZin9_4G28790) or (ATZin9_CG10440 and ATZin9_CG10860 and ATZin9_CG10940 and ATZin9_CG11200 and AtCg00070 and AtCg00080 and AtCg00220 and AtCg00270 and AtCg00300 and AtCg00550 and AtCg00560 and AtCg00570 and AtCg00580 and AtCg00690 and AtCg00700 and ATZin9_1G15510 and ATZin9_1G42340 and ATZin9_1G59980 and ATZin9_1G70640 and ATZin9_2G15290 and ATZin9_2G30920 and ATZin9_3G30300 and ATZin9_3G46220 and ATZin9_4G28790) or (ATZin9_CG10440 and ATZin9_CG10870 and ATZin9_CG10930 and ATZin9_CG11140 and AtCg00070 and AtCg00080 and AtCg00220 and AtCg00270 and AtCg00300 and AtCg00550 and AtCg00560 and AtCg00570 and AtCg00580 and AtCg00690 and AtCg00700 and ATZin9_1G15510 and ATZin9_1G42340 and ATZin9_1G59980 and ATZin9_1G70640 and ATZin9_2G15290 and ATZin9_2G30920 and ATZin9_3G30300 and ATZin9_3G46220 and ATZin9_4G28790) or (ATZin9_CG10440 and ATZin9_CG10860 and ATZin9_CG10940 and ATZin9_CG11140 and AtCg00070 and AtCg00080 and AtCg00220 and AtCg00270 and AtCg00300 and AtCg00550 and AtCg00560 and AtCg00570 and AtCg00580 and AtCg00690 and AtCg00700 and ATZin9_1G15510 and ATZin9_1G42340 and ATZin9_1G59980 and ATZin9_1G70640 and ATZin9_2G15290 and ATZin9_2G30920 and ATZin9_3G30300 and ATZin9_3G46220 and ATZin9_4G28790) or (ATZin9_CG10440 and ATZin9_CG10860 and ATZin9_CG10870 and ATZin9_CG11200 and AtCg00070 and AtCg00080 and AtCg00220 and AtCg00270 and AtCg00300 and AtCg00550 and AtCg00560 and AtCg00570 and AtCg00580 and AtCg00690 and AtCg00700 and ATZin9_1G15510 and ATZin9_1G42340 and ATZin9_1G59980 and ATZin9_1G70640 and ATZin9_2G15290 and ATZin9_2G30920 and ATZin9_3G30300 and ATZin9_3G46220 and ATZin9_4G28790) or (ATZin9_CG10440 and ATZin9_CG10800 and ATZin9_CG10930 and ATZin9_CG11200 and AtCg00070 and AtCg00080 and AtCg00220 and AtCg00270 and AtCg00300 and AtCg00550 and AtCg00560 and AtCg00570 and AtCg00580 and AtCg00690 and AtCg00700 and ATZin9_1G15510 and ATZin9_1G42340 and ATZin9_1G59980 and ATZin9_1G70640 and ATZin9_2G15290 and ATZin9_2G30920 and ATZin9_3G30300 and ATZin9_3G46220 and ATZin9_4G28790) or (ATZin9_CG10440 and ATZin9_CG10790 and ATZin9_CG10940 and ATZin9_CG11200 and AtCg00070 and AtCg00080 and AtCg00220 and AtCg00270 and AtCg00300 and AtCg00550 and AtCg00560 and AtCg00570 and AtCg00580 and AtCg00690 and AtCg00700 and ATZin9_1G15510 and ATZin9_1G42340 and ATZin9_1G59980 and ATZin9_1G70640 and ATZin9_2G15290 and ATZin9_2G30920 and ATZin9_3G30300 and ATZin9_3G46220 and ATZin9_4G28790) or (ATZin9_CG10440 and ATZin9_CG10860 and ATZin9_CG10870 and ATZin9_CG11140 and AtCg00070 and AtCg00080 and AtCg00220 and AtCg00270 and AtCg00300 and AtCg00550 and AtCg00560 and AtCg00570 and AtCg00580 and AtCg00690 and AtCg00700 and ATZin9_1G15510 and ATZin9_1G42340 and ATZin9_1G59980 and ATZin9_1G70640 and ATZin9_2G15290 and ATZin9_2G30920 and ATZin9_3G30300 and ATZin9_3G46220 and ATZin9_4G28790) or (ATZin9_CG10440 and ATZin9_CG10800 and ATZin9_CG10930 and ATZin9_CG11140 and AtCg00070 and AtCg00080 and AtCg00220 and AtCg00270 and AtCg00300 and AtCg00550 and AtCg00560 and AtCg00570 and AtCg00580 and AtCg00690 and AtCg00700 and ATZin9_1G15510 and ATZin9_1G42340 and ATZin9_1G59980 and ATZin9_1G70640 and ATZin9_2G15290 and ATZin9_2G30920 and ATZin9_3G30300 and ATZin9_3G46220 and ATZin9_4G28790) or (ATZin9_CG10440 and ATZin9_CG10790 and ATZin9_CG10940 and ATZin9_CG11140 and AtCg00070 and AtCg00080 and AtCg00220 and AtCg00270 and AtCg00300 and AtCg00550 and AtCg00560 and AtCg00570 and AtCg00580 and AtCg00690 and AtCg00700 and ATZin9_1G15510 and ATZin9_1G42340 and ATZin9_1G59980 and ATZin9_1G70640 and ATZin9_2G15290 and ATZin9_2G30920 and ATZin9_3G30300 and ATZin9_3G46220 and ATZin9_4G28790) or (ATZin9_CG10440 and ATZin9_CG10800 and ATZin9_CG10860 and ATZin9_CG11200 and AtCg00070 and AtCg00080 and AtCg00220 and AtCg00270 and AtCg00300 and AtCg00550 and AtCg00560 and AtCg00570 and AtCg00580 and AtCg00690 and AtCg00700 and ATZin9_1G15510 and ATZin9_1G42340 and ATZin9_1G59980 and ATZin9_1G70640 and ATZin9_2G15290 and ATZin9_2G30920 and ATZin9_3G30300 and ATZin9_3G46220 and ATZin9_4G28790) or (ATZin9_CG10440 and ATZin9_CG10790 and ATZin9_CG10870 and ATZin9_CG11200 and AtCg00070 and AtCg00080 and AtCg00220 and AtCg00270 and AtCg00300 and AtCg00550 and AtCg00560 and AtCg00570 and AtCg00580 and AtCg00690 and AtCg00700 and ATZin9_1G15510 and ATZin9_1G42340 and ATZin9_1G59980 and ATZin9_1G70640 and ATZin9_2G15290 and ATZin9_2G30920 and ATZin9_3G30300 and ATZin9_3G46220 and ATZin9_4G28790) or (ATZin9_CG10200 and ATZin9_CG10930 and ATZin9_CG10940 and ATZin9_CG11200 and AtCg00070 and AtCg00080 and AtCg00220 and AtCg00270 and AtCg00300 and AtCg00550 and AtCg00560 and AtCg00570 and AtCg00580 and AtCg00690 and AtCg00700 and ATZin9_1G15510 and ATZin9_1G42340 and ATZin9_1G59980 and ATZin9_1G70640 and ATZin9_2G15290 and ATZin9_2G30920 and ATZin9_3G30300 and ATZin9_3G46220 and ATZin9_4G28790) or (ATZin9_CG10440 and ATZin9_CG10800 and ATZin9_CG10860 and ATZin9_CG11140 and AtCg00070 and AtCg00080 and AtCg00220 and AtCg00270 and AtCg00300 and AtCg00550 and AtCg00560 and AtCg00570 and AtCg00580 and AtCg00690 and AtCg00700 and ATZin9_1G15510 and ATZin9_1G42340 and ATZin9_1G59980 and ATZin9_1G70640 and ATZin9_2G15290 and ATZin9_2G30920 and ATZin9_3G30300 and ATZin9_3G46220 and ATZin9_4G28790) or (ATZin9_CG10440 and ATZin9_CG10790 and ATZin9_CG10870 and ATZin9_CG11140 and AtCg00070 and AtCg00080 and AtCg00220 and AtCg00270 and AtCg00300 and AtCg00550 and AtCg00560 and AtCg00570 and AtCg00580 and AtCg00690 and AtCg00700 and ATZin9_1G15510 and ATZin9_1G42340 and ATZin9_1G59980 and ATZin9_1G70640 and ATZin9_2G15290 and ATZin9_2G30920 and ATZin9_3G30300 and ATZin9_3G46220 and ATZin9_4G28790) or (ATZin9_CG10440 and ATZin9_CG10790 and ATZin9_CG10800 and ATZin9_CG11200 and AtCg00070 and AtCg00080 and AtCg00220 and AtCg00270 and AtCg00300 and AtCg00550 and AtCg00560 and AtCg00570 and AtCg00580 and AtCg00690 and AtCg00700 and ATZin9_1G15510 and ATZin9_1G42340 and ATZin9_1G59980 and ATZin9_1G70640 and ATZin9_2G15290 and ATZin9_2G30920 and ATZin9_3G30300 and ATZin9_3G46220 and ATZin9_4G28790) or (ATZin9_CG10200 and ATZin9_CG10930 and ATZin9_CG10940 and ATZin9_CG11140 and AtCg00070 and AtCg00080 and AtCg00220 and AtCg00270 and AtCg00300 and AtCg00550 and AtCg00560 and AtCg00570 and AtCg00580 and AtCg00690 and AtCg00700 and ATZin9_1G15510 and ATZin9_1G42340 and ATZin9_1G59980 and ATZin9_1G70640 and ATZin9_2G15290 and ATZin9_2G30920 and ATZin9_3G30300 and ATZin9_3G46220 and ATZin9_4G28790) or (ATZin9_CG10200 and ATZin9_CG10870 and ATZin9_CG10930 and ATZin9_CG11200 and AtCg00070 and AtCg00080 and AtCg00220 and AtCg00270 and AtCg00300 and AtCg00550 and AtCg00560 and AtCg00570 and AtCg00580 and AtCg00690 and AtCg00700 and ATZin9_1G15510 and ATZin9_1G42340 and ATZin9_1G59980 and ATZin9_1G70640 and ATZin9_2G15290 and ATZin9_2G30920 and ATZin9_3G30300 and ATZin9_3G46220 and ATZin9_4G28790) or (ATZin9_CG10200 and ATZin9_CG10860 and ATZin9_CG10940 and ATZin9_CG11200 and AtCg00070 and AtCg00080 and AtCg00220 and AtCg00270 and AtCg00300 and AtCg00550 and AtCg00560 and AtCg00570 and AtCg00580 and AtCg00690 and AtCg00700 and ATZin9_1G15510 and ATZin9_1G42340 and ATZin9_1G59980 and ATZin9_1G70640 and ATZin9_2G15290 and ATZin9_2G30920 and ATZin9_3G30300 and ATZin9_3G46220 and ATZin9_4G28790) or (ATZin9_CG10440 and ATZin9_CG10790 and ATZin9_CG10800 and ATZin9_CG11140 and AtCg00070 and AtCg00080 and AtCg00220 and AtCg00270 and AtCg00300 and AtCg00550 and AtCg00560 and AtCg00570 and AtCg00580 and AtCg00690 and AtCg00700 and ATZin9_1G15510 and ATZin9_1G42340 and ATZin9_1G59980 and ATZin9_1G70640 and ATZin9_2G15290 and ATZin9_2G30920 and ATZin9_3G30300 and ATZin9_3G46220 and ATZin9_4G28790) or (ATZin9_CG10200 and ATZin9_CG10870 and ATZin9_CG10930 and ATZin9_CG11140 and AtCg00070 and AtCg00080 and AtCg00220 and AtCg00270 and AtCg00300 and AtCg00550 and AtCg00560 and AtCg00570 and AtCg00580 and AtCg00690 and AtCg00700 and ATZin9_1G15510 and ATZin9_1G42340 and ATZin9_1G59980 and ATZin9_1G70640 and ATZin9_2G15290 and ATZin9_2G30920 and ATZin9_3G30300 and ATZin9_3G46220 and ATZin9_4G28790) or (ATZin9_CG10200 and ATZin9_CG10860 and ATZin9_CG10940 and ATZin9_CG11140 and AtCg00070 and AtCg00080 and AtCg00220 and AtCg00270 and AtCg00300 and AtCg00550 and AtCg00560 and AtCg00570 and AtCg00580 and AtCg00690 and AtCg00700 and ATZin9_1G15510 and ATZin9_1G42340 and ATZin9_1G59980 and ATZin9_1G70640 and ATZin9_2G15290 and ATZin9_2G30920 and ATZin9_3G30300 and ATZin9_3G46220 and ATZin9_4G28790) or (ATZin9_CG10200 and ATZin9_CG10860 and ATZin9_CG10870 and ATZin9_CG11200 and AtCg00070 and AtCg00080 and AtCg00220 and AtCg00270 and AtCg00300 and AtCg00550 and AtCg00560 and AtCg00570 and AtCg00580 and AtCg00690 and AtCg00700 and ATZin9_1G15510 and ATZin9_1G42340 and ATZin9_1G59980 and ATZin9_1G70640 and ATZin9_2G15290 and ATZin9_2G30920 and ATZin9_3G30300 and ATZin9_3G46220 and ATZin9_4G28790) or (ATZin9_CG10200 and ATZin9_CG10800 and ATZin9_CG10930 and ATZin9_CG11200 and AtCg00070 and AtCg00080 and AtCg00220 and AtCg00270 and AtCg00300 and AtCg00550 and AtCg00560 and AtCg00570 and AtCg00580 and AtCg00690 and AtCg00700 and ATZin9_1G15510 and ATZin9_1G42340 and ATZin9_1G59980 and ATZin9_1G70640 and ATZin9_2G15290 and ATZin9_2G30920 and ATZin9_3G30300 and ATZin9_3G46220 and ATZin9_4G28790) or (ATZin9_CG10200 and ATZin9_CG10790 and ATZin9_CG10940 and ATZin9_CG11200 and AtCg00070 and AtCg00080 and AtCg00220 and AtCg00270 and AtCg00300 and AtCg00550 and AtCg00560 and AtCg00570 and AtCg00580 and AtCg00690 and AtCg00700 and ATZin9_1G15510 and ATZin9_1G42340 and ATZin9_1G59980 and ATZin9_1G70640 and ATZin9_2G15290 and ATZin9_2G30920 and ATZin9_3G30300 and ATZin9_3G46220 and ATZin9_4G28790) or (ATZin9_CG10440 and ATZin9_CG10550 and ATZin9_CG10930 and ATZin9_CG11200 and AtCg00070 and AtCg00080 and AtCg00220 and AtCg00270 and AtCg00300 and AtCg00550 and AtCg00560 and AtCg00570 and AtCg00580 and AtCg00690 and AtCg00700 and ATZin9_1G15510 and ATZin9_1G42340 and ATZin9_1G59980 and ATZin9_1G70640 and ATZin9_2G15290 and ATZin9_2G30920 and ATZin9_3G30300 and ATZin9_3G46220 and ATZin9_4G28790) or (ATZin9_CG10440 and ATZin9_CG10540 and ATZin9_CG10940 and ATZin9_CG11200 and AtCg00070 and AtCg00080 and AtCg00220 and AtCg00270 and AtCg00300 and AtCg00550 and AtCg00560 and AtCg00570 and AtCg00580 and AtCg00690 and AtCg00700 and ATZin9_1G15510 and ATZin9_1G42340 and ATZin9_1G59980 and ATZin9_1G70640 and ATZin9_2G15290 and ATZin9_2G30920 and ATZin9_3G30300 and ATZin9_3G46220 and ATZin9_4G28790) or (ATZin9_CG10200 and ATZin9_CG10860 and ATZin9_CG10870 and ATZin9_CG11140 and AtCg00070 and AtCg00080 and AtCg00220 and AtCg00270 and AtCg00300 and AtCg00550 and AtCg00560 and AtCg00570 and AtCg00580 and AtCg00690 and AtCg00700 and ATZin9_1G15510 and ATZin9_1G42340 and ATZin9_1G59980 and ATZin9_1G70640 and ATZin9_2G15290 and ATZin9_2G30920 and ATZin9_3G30300 and ATZin9_3G46220 and ATZin9_4G28790) or (ATZin9_CG10200 and ATZin9_CG10800 and ATZin9_CG10930 and ATZin9_CG11140 and AtCg00070 and AtCg00080 and AtCg00220 and AtCg00270 and AtCg00300 and AtCg00550 and AtCg00560 and AtCg00570 and AtCg00580 and AtCg00690 and AtCg00700 and ATZin9_1G15510 and ATZin9_1G42340 and ATZin9_1G59980 and ATZin9_1G70640 and ATZin9_2G15290 and ATZin9_2G30920 and ATZin9_3G30300 and ATZin9_3G46220 and ATZin9_4G28790) or (ATZin9_CG10200 and ATZin9_CG10790 and ATZin9_CG10940 and ATZin9_CG11140 and AtCg00070 and AtCg00080 and AtCg00220 and AtCg00270 and AtCg00300 and AtCg00550 and AtCg00560 and AtCg00570 and AtCg00580 and AtCg00690 and AtCg00700 and ATZin9_1G15510 and ATZin9_1G42340 and ATZin9_1G59980 and ATZin9_1G70640 and ATZin9_2G15290 and ATZin9_2G30920 and ATZin9_3G30300 and ATZin9_3G46220 and ATZin9_4G28790) or (ATZin9_CG10440 and ATZin9_CG10550 and ATZin9_CG10930 and ATZin9_CG11140 and AtCg00070 and AtCg00080 and AtCg00220 and AtCg00270 and AtCg00300 and AtCg00550 and AtCg00560 and AtCg00570 and AtCg00580 and AtCg00690 and AtCg00700 and ATZin9_1G15510 and ATZin9_1G42340 and ATZin9_1G59980 and ATZin9_1G70640 and ATZin9_2G15290 and ATZin9_2G30920 and ATZin9_3G30300 and ATZin9_3G46220 and ATZin9_4G28790) or (ATZin9_CG10440 and ATZin9_CG10540 and ATZin9_CG10940 and ATZin9_CG11140 and AtCg00070 and AtCg00080 and AtCg00220 and AtCg00270 and AtCg00300 and AtCg00550 and AtCg00560 and AtCg00570 and AtCg00580 and AtCg00690 and AtCg00700 and ATZin9_1G15510 and ATZin9_1G42340 and ATZin9_1G59980 and ATZin9_1G70640 and ATZin9_2G15290 and ATZin9_2G30920 and ATZin9_3G30300 and ATZin9_3G46220 and ATZin9_4G28790) or (ATZin9_CG10200 and ATZin9_CG10800 and ATZin9_CG10860 and ATZin9_CG11200 and AtCg00070 and AtCg00080 and AtCg00220 and AtCg00270 and AtCg00300 and AtCg00550 and AtCg00560 and AtCg00570 and AtCg00580 and AtCg00690 and AtCg00700 and ATZin9_1G15510 and ATZin9_1G42340 and ATZin9_1G59980 and ATZin9_1G70640 and ATZin9_2G15290 and ATZin9_2G30920 and ATZin9_3G30300 and ATZin9_3G46220 and ATZin9_4G28790) or (ATZin9_CG10200 and ATZin9_CG10790 and ATZin9_CG10870 and ATZin9_CG11200 and AtCg00070 and AtCg00080 and AtCg00220 and AtCg00270 and AtCg00300 and AtCg00550 and AtCg00560 and AtCg00570 and AtCg00580 and AtCg00690 and AtCg00700 and ATZin9_1G15510 and ATZin9_1G42340 and ATZin9_1G59980 and ATZin9_1G70640 and ATZin9_2G15290 and ATZin9_2G30920 and ATZin9_3G30300 and ATZin9_3G46220 and ATZin9_4G28790) or (ATZin9_CG10440 and ATZin9_CG10550 and ATZin9_CG10860 and ATZin9_CG11200 and AtCg00070 and AtCg00080 and AtCg00220 and AtCg00270 and AtCg00300 and AtCg00550 and AtCg00560 and AtCg00570 and AtCg00580 and AtCg00690 and AtCg00700 and ATZin9_1G15510 and ATZin9_1G42340 and ATZin9_1G59980 and ATZin9_1G70640 and ATZin9_2G15290 and ATZin9_2G30920 and ATZin9_3G30300 and ATZin9_3G46220 and ATZin9_4G28790) or (ATZin9_CG10440 and ATZin9_CG10540 and ATZin9_CG10870 and ATZin9_CG11200 and AtCg00070 and AtCg00080 and AtCg00220 and AtCg00270 and AtCg00300 and AtCg00550 and AtCg00560 and AtCg00570 and AtCg00580 and AtCg00690 and AtCg00700 and ATZin9_1G15510 and ATZin9_1G42340 and ATZin9_1G59980 and ATZin9_1G70640 and ATZin9_2G15290 and ATZin9_2G30920 and ATZin9_3G30300 and ATZin9_3G46220 and ATZin9_4G28790) or (ATZin9_CG10200 and ATZin9_CG10800 and ATZin9_CG10860 and ATZin9_CG11140 and AtCg00070 and AtCg00080 and AtCg00220 and AtCg00270 and AtCg00300 and AtCg00550 and AtCg00560 and AtCg00570 and AtCg00580 and AtCg00690 and AtCg00700 and ATZin9_1G15510 and ATZin9_1G42340 and ATZin9_1G59980 and ATZin9_1G70640 and ATZin9_2G15290 and ATZin9_2G30920 and ATZin9_3G30300 and ATZin9_3G46220 and ATZin9_4G28790) or (ATZin9_CG10200 and ATZin9_CG10790 and ATZin9_CG10870 and ATZin9_CG11140 and AtCg00070 and AtCg00080 and AtCg00220 and AtCg00270 and AtCg00300 and AtCg00550 and AtCg00560 and AtCg00570 and AtCg00580 and AtCg00690 and AtCg00700 and ATZin9_1G15510 and ATZin9_1G42340 and ATZin9_1G59980 and ATZin9_1G70640 and ATZin9_2G15290 and ATZin9_2G30920 and ATZin9_3G30300 and ATZin9_3G46220 and ATZin9_4G28790) or (ATZin9_CG10440 and ATZin9_CG10550 and ATZin9_CG10860 and ATZin9_CG11140 and AtCg00070 and AtCg00080 and AtCg00220 and AtCg00270 and AtCg00300 and AtCg00550 and AtCg00560 and AtCg00570 and AtCg00580 and AtCg00690 and AtCg00700 and ATZin9_1G15510 and ATZin9_1G42340 and ATZin9_1G59980 and ATZin9_1G70640 and ATZin9_2G15290 and ATZin9_2G30920 and ATZin9_3G30300 and ATZin9_3G46220 and ATZin9_4G28790) or (ATZin9_CG10440 and ATZin9_CG10540 and ATZin9_CG10870 and ATZin9_CG11140 and AtCg00070 and AtCg00080 and AtCg00220 and AtCg00270 and AtCg00300 and AtCg00550 and AtCg00560 and AtCg00570 and AtCg00580 and AtCg00690 and AtCg00700 and ATZin9_1G15510 and ATZin9_1G42340 and ATZin9_1G59980 and ATZin9_1G70640 and ATZin9_2G15290 and ATZin9_2G30920 and ATZin9_3G30300 and ATZin9_3G46220 and ATZin9_4G28790) or (ATZin9_CG10200 and ATZin9_CG10790 and ATZin9_CG10800 and ATZin9_CG11200 and AtCg00070 and AtCg00080 and AtCg00220 and AtCg00270 and AtCg00300 and AtCg00550 and AtCg00560 and AtCg00570 and AtCg00580 and AtCg00690 and AtCg00700 and ATZin9_1G15510 and ATZin9_1G42340 and ATZin9_1G59980 and ATZin9_1G70640 and ATZin9_2G15290 and ATZin9_2G30920 and ATZin9_3G30300 and ATZin9_3G46220 and ATZin9_4G28790) or (ATZin9_CG10440 and ATZin9_CG10550 and ATZin9_CG10790 and ATZin9_CG11200 and AtCg00070 and AtCg00080 and AtCg00220 and AtCg00270 and AtCg00300 and AtCg00550 and AtCg00560 and AtCg00570 and AtCg00580 and AtCg00690 and AtCg00700 and ATZin9_1G15510 and ATZin9_1G42340 and ATZin9_1G59980 and ATZin9_1G70640 and ATZin9_2G15290 and ATZin9_2G30920 and ATZin9_3G30300 and ATZin9_3G46220 and ATZin9_4G28790) or (ATZin9_CG10440 and ATZin9_CG10540 and ATZin9_CG10800 and ATZin9_CG11200 and AtCg00070 and AtCg00080 and AtCg00220 and AtCg00270 and AtCg00300 and AtCg00550 and AtCg00560 and AtCg00570 and AtCg00580 and AtCg00690 and AtCg00700 and ATZin9_1G15510 and ATZin9_1G42340 and ATZin9_1G59980 and ATZin9_1G70640 and ATZin9_2G15290 and ATZin9_2G30920 and ATZin9_3G30300 and ATZin9_3G46220 and ATZin9_4G28790) or (ATZin9_CG10200 and ATZin9_CG10790 and ATZin9_CG10800 and ATZin9_CG11140 and AtCg00070 and AtCg00080 and AtCg00220 and AtCg00270 and AtCg00300 and AtCg00550 and AtCg00560 and AtCg00570 and AtCg00580 and AtCg00690 and AtCg00700 and ATZin9_1G15510 and ATZin9_1G42340 and ATZin9_1G59980 and ATZin9_1G70640 and ATZin9_2G15290 and ATZin9_2G30920 and ATZin9_3G30300 and ATZin9_3G46220 and ATZin9_4G28790) or (ATZin9_CG10440 and ATZin9_CG10550 and ATZin9_CG10790 and ATZin9_CG11140 and AtCg00070 and AtCg00080 and AtCg00220 and AtCg00270 and AtCg00300 and AtCg00550 and AtCg00560 and AtCg00570 and AtCg00580 and AtCg00690 and AtCg00700 and ATZin9_1G15510 and ATZin9_1G42340 and ATZin9_1G59980 and ATZin9_1G70640 and ATZin9_2G15290 and ATZin9_2G30920 and ATZin9_3G30300 and ATZin9_3G46220 and ATZin9_4G28790) or (ATZin9_CG10440 and ATZin9_CG10540 and ATZin9_CG10800 and ATZin9_CG11140 and AtCg00070 and AtCg00080 and AtCg00220 and AtCg00270 and AtCg00300 and AtCg00550 and AtCg00560 and AtCg00570 and AtCg00580 and AtCg00690 and AtCg00700 and ATZin9_1G15510 and ATZin9_1G42340 and ATZin9_1G59980 and ATZin9_1G70640 and ATZin9_2G15290 and ATZin9_2G30920 and